Histidine metabolism in Klebsiella pneumoniae subsp pneumoniae LZ
Subsystem of AGORA2 Klebsiella pneumoniae subsp pneumoniae LZ, a genome-scale metabolic model of Klebsiella pneumoniae subsp pneumoniae LZ, version 2.01. It holds 19 reactions and 44 genes.
Reactions are grouped by the subsystem they have in other AGORA2 strains.

1. ATP phosphoribosyltransferase (ATPPRT), EC 2.4.2.17
   ATP + 5-Phospho-alpha-D-ribose 1-diphosphate → Diphosphate + 1-(5-Phosphoribosyl)-ATP  (cytoplasm)
   Genes: Y1W_RS0126570 or WP_002912152.1

2. phosphoribosyl-ATP pyrophosphatase (PRATPP), EC 3.6.1.31
   H2O + 1-(5-Phosphoribosyl)-ATP → H+ + Diphosphate + 1-(5-Phosphoribosyl)-AMP  (cytoplasm)
   Genes: Y1W_RS0126605 and Y1W_RS0126605

3. phosphoribosyl-AMP cyclohydrolase (PRAMPC), EC 3.5.4.19
   H2O + 1-(5-Phosphoribosyl)-AMP → 1-(5-Phosphoribosyl)-5-[(5-phosphoribosylamino)methylideneamino]imidazole-4-carboxamide  (cytoplasm)
   Genes: Y1W_RS0126605 and Y1W_RS0126605

4. 1-(5-phosphoribosyl)-5-[(5-phosphoribosylamino)methylideneamino)imidazole-4-carboxamide isomerase (PRMICI), EC 5.3.1.16
   1-(5-Phosphoribosyl)-5-[(5-phosphoribosylamino)methylideneamino]imidazole-4-carboxamide ⇌ 5-[(5-phospho-1-deoxyribulos-1-ylamino)methylideneamino]-1-(5-phosphoribosyl)imidazole-4-carboxamide  (cytoplasm)
   Genes: Y1W_RS0126595 or WP_004175272.1

5. Imidazole-glycerol-3-phosphate synthase (IG3PS), EC 2.4.2.-
   L-glutamine + 5-[(5-phospho-1-deoxyribulos-1-ylamino)methylideneamino]-1-(5-phosphoribosyl)imidazole-4-carboxamide → 5-Amino-1-(5-Phospho-D-ribosyl)imidazole-4-carboxamide + D-erythro-1-(Imidazol-4-yl)glycerol 3-phosphate + L-glutamate + H+  (cytoplasm)
   Genes: Y1W_RS0126590 and (Y1W_RS0126600 or WP_016947622.1)

6. imidazoleglycerol-phosphate dehydratase (IGPDH), EC 4.2.1.19
   D-erythro-1-(Imidazol-4-yl)glycerol 3-phosphate → H2O + 3-(Imidazol-4-yl)-2-oxopropyl phosphate  (cytoplasm)
   Genes: Y1W_RS0126585 or WP_032421857.1 or Y1W_RS0122705

7. Histidinol-phosphate aminotransferase (EC 2.6.1.9) (HSTPTr)
   2-Oxoglutarate + L-Histidinol phosphate ⇌ L-glutamate + 3-(Imidazol-4-yl)-2-oxopropyl phosphate  (cytoplasm)
   Genes: Y1W_RS0126580 and unknown gene

8. histidinol-phosphatase (HISTP), EC 3.1.3.15
   H2O + L-Histidinol phosphate → L-Histidinol + phosphate  (cytoplasm)
   Genes: Y1W_RS0126585

9. histidinol dehydrogenase (HISTD), EC 1.1.1.23
   H2O + L-Histidinol + 2 NAD+ → 3 H+ + L-histidine + 2 NADH  (cytoplasm)
   Genes: WP_004175275.1 or Y1W_RS0126575

10. Histidase (HISD), EC 4.3.1.3
   L-histidine → Ammonium + Urocanate  (cytoplasm)
   Genes: Y1W_RS0118390 or WP_016947183.1

11. Urocanase (URCN), EC 4.2.1.49
   H2O + Urocanate → 4-Imidazolone-5-propanoate  (cytoplasm)
   Genes: WP_012068474.1 or Y1W_RS0118385

12. Imidazolonepropionase (IZPN), EC 3.5.2.7
   4-Imidazolone-5-propanoate + H2O → N-Formimidoyl-L-glutamate + H+  (cytoplasm)
   Genes: WP_029505564.1 or Y1W_RS0118370 or WP_016946975.1 or Y1W_RS0114725 or WP_016946330.1 or Y1W_RS0104740

13. formimidoylglutamase (FGLU), EC 3.5.3.8
   N-Formimidoyl-L-glutamate + H2O + H+ → Formamide + L-glutamate  (cytoplasm)
   Genes: Y1W_RS0118375 or Y1W_RS0110230

14. Histidine Decarboxylase (HISDC), EC 4.1.1.22, 4.1.1.28
   H+ + L-histidine → CO2 + Histamine  (cytoplasm)
   Genes: Y1W_RS0121140 or WP_004181636.1

15. L-histidinol:NAD+ oxidoreductase (HISTDOX)
   L-Histidinol + NAD+ ⇌ H+ + L-Histidinal + NADH  (cytoplasm)
   Genes: Y1W_RS0126575 or WP_004175275.1 or Y1W_RS0126575 or WP_004175275.1

16. L-histidinal:NAD+ oxidoreductase (HISTLOX)
   H2O + L-Histidinal + NAD+ → 2 H+ + L-histidine + NADH  (cytoplasm)
   Genes: WP_004175275.1 or Y1W_RS0126575 or Y1W_RS0126575 or WP_004175275.1

17. Imidazole Acetaldeyde Dehydrogenase (IMACTD), EC 1.2.1.3
   H2O + imidazole-4-acetaldehyde + NAD+ → 2 H+ + imidazol-4-ylacetate + NADH  (cytoplasm)
   Genes: WP_004151779.1 or WP_004174747.1 or Y1W_RS0126140 or WP_004152003.1 or Y1W_RS0122475 or WP_016947261.1 or Y1W_RS0113180 or WP_002901243.1 or WP_016946859.1 or WP_016946418.1 or WP_016947237.1 or WP_016946081.1

18. iad[c] amidohydrolase (INHINDH), EC 3.5.1.4
   H2O + Indole-3-acetamide → indole-3-acetate + Ammonium  (cytoplasm)
   Genes: Y1W_RS0112550 or Y1W_RS0109615

19. N-Formyl-L-aspartate amidohydrolase (NFASPAH)
   H2O + N-Formyl-L-aspartate ⇌ L-aspartate + Formate  (cytoplasm)
   Genes: WP_002898927.1 or Y1W_RS0105670